Methionine Biosynthesis in Hydrogenovibrio crunogenus
Subsystem of Thiomicrospira_crunogena_XCL-2_SEED_model (yw595/SEED), a genome-scale metabolic model of Hydrogenovibrio crunogenus. It holds 8 reactions and 8 genes.

reaction | equation | compartment | EC | gene rule | PMID
rxn00693: 5-Methyltetrahydrofolate:L-homocysteine S-methyltransferase | Homocysteine + 5-Methyltetrahydrofolate ⇌ L-Methionine + Tetrahydrofolate | cytosol | 2.1.1.14 | peg.2209 | -
rxn03052: 5-Methyltetrahydropteroyltri-L-glutamate:L-homocysteine | Homocysteine + 5-Methyltetrahydropteroyltri-L-glutamate ⇌ L-Methionine + Tetrahydropteroyltri-L-glutamate | cytosol | 2.1.1.14 | peg.730 | -
rxn00126: ATP:L-methione S-adenosyltransferase | H2O + ATP + L-Methionine → Phosphate + PPi + S-Adenosyl-L-methionine | cytosol | 2.5.1.6 | peg.431 | -
rxn01302: L-Homoserine:NADP+ oxidoreductase | NADP + L-Homoserine ⇌ NADPH + H+ + L-Aspartate4-semialdehyde | cytosol | 1.1.1.3 | peg.1121 | -
rxn00423: serine O-acetyltransferase | Acetyl-CoA + L-Serine → CoA + O-Acetyl-L-serine | cytosol | 2.3.1.30 | peg.883 | -
rxn01300: ATP:L-homoserine O-phosphotransferase | ATP + L-Homoserine ⇌ ADP + O-Phospho-L-homoserine | cytosol | 2.7.1.39 | peg.789 | -
rxn00143: S-Adenosyl-L-homocysteine homocysteinylribohydrolase | H2O + S-Adenosyl-homocysteine ⇌ Adenine + S-Ribosylhomocysteine | cytosol | 3.2.2.9 | peg.1048 | -
rxn01303: Acetyl-CoA:L-homoserine O-acetyltransferase | Acetyl-CoA + L-Homoserine → CoA + O-Acetyl-L-homoserine | cytosol | 2.3.1.31 | peg.413 | -